# Cyanoamino acid metabolism - Streptococcus thermophilus JIM 8232
KEGG pathway stu00460
Organism: Streptococcus thermophilus JIM 8232 (Prokaryotes > Bacteria > Bacilli > Streptococcus)
Genes are placed on KEGG's reference pathway by orthology. The organism may not use every step.
Only part of this genome's gene assignments is listed here.
Class: Metabolism > Metabolism of other amino acids

## Reactions
* L-Aspartate => L-Asparagine. ATP + L-Aspartate + Ammonia <=> AMP + Diphosphate + L-Asparagine (R00483, EC 6.3.1.1). Catalysed by aspartate--ammonia ligase: asnA (STH8232_0486).
* L-Asparagine => L-Aspartate. L-Asparagine + H2O <=> L-Aspartate + Ammonia (R00485, EC 3.5.1.1). Catalysed by L-asparaginase: STH8232_1986.
* Glycine <=> L-Serine. 5,10-Methylenetetrahydrofolate + Glycine + H2O <=> Tetrahydrofolate + L-Serine (R00945, EC 2.1.2.1). Catalysed by glycine hydroxymethyltransferase: glyA (STH8232_0947), glyA-1 (STH8232_0949).
